One subsystem of Lactobacillus rhamnosus L31 (Tjmoutinho/Lactobacillus), a genome-scale metabolic model of Lacticaseibacillus rhamnosus: 8 reactions and 6 genes.
The model file names no subsystems; reactions are grouped by the subsystem or pathway that their identifiers have in BiGG, VMH, KEGG or MetaCyc, so a group may be only a fragment of its pathway.

reaction | equation | compartment | EC | gene rule | PMID
Acetyl-L,L-diaminopimelate aminotransferase | 2-Oxoglutarate + N-acetyl-LL-2,6-diaminopimelate ⇌ L-Glutamate + L-2-Acetamido-6-oxopimelate | cytosol | 2.6.1.- | 1390386_._3_._peg_._1319 or 1390386_._3_._peg_._6 | -
Acetyl-CoA:L-2,3,4,5-tetrahydrodipicolinate N2-acetyltransferase | H2O + Acetyl-CoA + tetrahydrodipicolinate ⇌ CoA + L-2-Acetamido-6-oxopimelate | cytosol | 2.3.1.89 | 1390386_._3_._peg_._2180 | -
N6-Acetyl-LL-2,6-diaminoheptanedioate amidohydrolase | H2O + N-acetyl-LL-2,6-diaminopimelate ⇌ Acetate + LL-2,6-Diaminopimelate | cytosol | 3.5.1.47 | 1390386_._3_._peg_._2179 | -
LL-2,6-Diaminoheptanedioate 2-epimerase | LL-2,6-Diaminopimelate ⇌ meso-2,6-Diaminopimelate | cytosol | 5.1.1.7 | 1390386_._3_._peg_._2184 | -
meso-2,6-diaminoheptanedioate carboxy-lyase (L-lysine-forming) | H+ + meso-2,6-Diaminopimelate ⇌ CO2 + L-Lysine | cytosol | 4.1.1.20 | 1390386_._3_._peg_._2181 | -
UDP-N-acetylmuramoyl-L-alanyl-D-glutamate:(L)-meso-2,6-diaminoheptanedioate gamma-ligase (ADP-forming) | ATP + meso-2,6-Diaminopimelate + UDP-N-acetylmuramoyl-L-alanyl-D-glutamate → ADP + Phosphate + H+ + UDP-N-acetylmuramoyl-L-alanyl-D-gamma-glutamyl-meso-2-6-diaminopimelate | cytosol | 6.3.2.13 | - | -
UDP-N-acetylmuramoyl-L-alanyl-D-glutamyl-meso-2,6-diaminoheptanedioate:D-alanyl-D-alanine ligase(ADP-forming) | ATP + Ala-Ala + UDP-N-acetylmuramoyl-L-alanyl-D-gamma-glutamyl-meso-2-6-diaminopimelate → ADP + Phosphate + H+ + UDP-N-acetylmuramoyl-L-alanyl-D-glutamyl-6-carboxy-L-lysyl-D-alanyl- D-alanine | cytosol | 6.3.2.10, 6.3.2.15 | - | -
rxn03012 | L-2-Amino-6-oxopimelate → H2O + H+ + tetrahydrodipicolinate | cytosol | 3.5.99.- | - | -

Genes: 1390386_._3_._peg_._1319, 1390386_._3_._peg_._6, 1390386_._3_._peg_._2180, 1390386_._3_._peg_._2184, 1390386_._3_._peg_._2179, 1390386_._3_._peg_._2181

Subsystem: Lysine biosynthesis